Sulfur metabolism in Thermoanaerobacterium thermosaccharolyticum (strain ATCC 7956 / DSM 571 / NCIB 9385 / NCA 3814)
Subsystem of Path2Models BMID000000141508, a genome-scale metabolic model of Thermoanaerobacterium thermosaccharolyticum (strain ATCC 7956 / DSM 571 / NCIB 9385 / NCA 3814). It holds 11 reactions and 19 genes.
The model assigns no subsystems; reactions are grouped by the KEGG pathway of their KEGG reaction, so a group may be only a fragment of its pathway. Arrows are two-way because the pipeline did not curate directions.

1. O3-acetyl-L-serine:hydrogen-sulfide 2-amino-2-carboxyethyltransferase, EC 2.5.1.47, 2.5.1.49, 2.5.1.65, 4.2.99.8
   acetate + L-cysteine zwitterion <=> O-acetyl-L-serine zwitterion + hydrogen sulfide  (intracellular)
   Genes: cysK or cysK or MetaCyc_GHGH_752_MONOMER or MetaCyc_GHGH_759_MONOMER or MetaCyc_GHGH_1635_MONOMER
   KEGG R00897

2. acetyl-CoA:L-serine O-acetyltransferase, EC 2.3.1.30
   CoA + O-acetyl-L-serine zwitterion <=> acetyl-CoA(4-) + L-serine  (intracellular)
   Genes: epsC or MetaCyc_GHGH_428_MONOMER
   KEGG R00586

3. hydrogen-sulfide:acceptor oxidoreductase, EC 1.8.99.1
   3 H2O + hydrogen sulfide + an oxidized electron acceptor <=> 6 H(+) + AH2 + HSO(3)(-)  (intracellular)
   Genes: MetaCyc_GHGH_160_MONOMER or MetaCyc_GHGH_161_MONOMER or MetaCyc_GHGH_162_MONOMER or MetaCyc_GHGH_1001_MONOMER or MetaCyc_GHGH_1002_MONOMER or MetaCyc_GHGH_1003_MONOMER
   KEGG R00861

4. adenosine 3',5'-bisphosphate,sulfite:oxidized-thioredoxin oxidoreductase (3'-phosphoadenosine-5'-phosphosulfate -forming), EC 1.8.4.8
   H(+) + thioredoxin disulfide + adenosine 3',5'-bisphosphate + HSO(3)(-) <=> thioredoxin + 3'-phosphoadenosine-5'-phosphosulfate  (intracellular)
   Genes: TTHE_RS07875 or MetaCyc_GHGH_160_MONOMER or MetaCyc_GHGH_161_MONOMER or MetaCyc_GHGH_162_MONOMER or MetaCyc_GHGH_1001_MONOMER or MetaCyc_GHGH_1002_MONOMER or MetaCyc_GHGH_1003_MONOMER or MetaCyc_GHGH_1634_MONOMER or MetaCyc_GHGH_1630_MONOMER
   KEGG R02021

5. ATP:adenylylsulfate 3'-phosphotransferase, EC 2.7.1.25
   H(+) + 3'-phosphoadenosine-5'-phosphosulfate + ADP <=> adenosine 5'-phosphosulfate + ATP  (intracellular)
   Genes: MetaCyc_GHGH_1633_MONOMER
   KEGG R00509

6. ATP:sulfate adenylyltransferase, EC 2.7.7.4
   H(+) + ATP + sulfate <=> diphosphate(3-) + adenosine 5'-phosphosulfate  (intracellular)
   Genes: TTHE_RS07890 or cysD or MetaCyc_GHGH_1633_MONOMER
   KEGG R00529

7. ADP:sulfate adenylyltransferase, EC 2.7.7.5
   H(+) + sulfate + ADP <=> adenosine 5'-phosphosulfate + phosphate  (intracellular)
   Genes: TTHE_RS07890 or cysD
   KEGG R00530

8. Adenylylsulfate sulfohydrolase, EC 3.6.2.1
   H2O + adenosine 5'-phosphosulfate <=> 2 H(+) + AMP + sulfate  (intracellular)
   Genes: TTHE_RS07890 or cysD
   KEGG R00531

9. Hydrogen-sulfide:ferredoxin oxidoreductase, EC 1.8.7.1
   8 H(+) + 3 reduced ferredoxin + HSO(3)(-) <=> 3 oxidized ferredoxin + 3 H2O + hydrogen sulfide  (intracellular)
   Genes: MetaCyc_GHGH_160_MONOMER or MetaCyc_GHGH_161_MONOMER or MetaCyc_GHGH_162_MONOMER or MetaCyc_GHGH_1001_MONOMER or MetaCyc_GHGH_1002_MONOMER or MetaCyc_GHGH_1003_MONOMER
   KEGG R00859

10. hydrogen-sulfide:NADP+ oxidoreductase, EC 1.8.1.2, 1.8.2.2
   3 H2O + 3 NADP(+) + hydrogen sulfide <=> 3 H(+) + 3 NADPH + HSO(3)(-)  (intracellular)
   Genes: MetaCyc_GHGH_160_MONOMER or MetaCyc_GHGH_161_MONOMER or MetaCyc_GHGH_162_MONOMER or MetaCyc_GHGH_1001_MONOMER or MetaCyc_GHGH_1002_MONOMER or MetaCyc_GHGH_1003_MONOMER
   KEGG R00858

11. Succinyl-CoA:L-homoserine O-succinyltransferase, EC 2.3.1.46
   CoA + O-succinyl-L-homoserinate(1-) <=> L-homoserine zwitterion + succinyl-CoA(5-)  (intracellular)
   Genes: metA
   KEGG R01777